One subsystem of Path2Models BMID000000142603, a genome-scale metabolic model of Cyanobium gracile (strain ATCC 27147 / PCC 6307): 6 reactions and 8 genes.
The model assigns no subsystems; reactions are grouped by the KEGG pathway of their KEGG reaction, so a group may be only a fragment of its pathway. Arrows are two-way because the pipeline did not curate directions.

reaction | equation | compartment | EC | gene rule | PMID
Acetyl-CoA:carbon-dioxide ligase (ADP-forming) | H(+) + malonyl-CoA(5-) + ADP + phosphate ⇌ acetyl-CoA(4-) + ATP + bicarbonate | intracellular | 6.4.1.2 | Cyagr_0037 or Cyagr_0728 or Cyagr_1484 or Cyagr_2328 | -
(2S,3R)-3-Hydroxybutane-1,2,3-tricarboxylate hydro-lyase | (2S,3R)-3-hydroxybutane-1,2,3-tricarboxylate ⇌ (Z)-but-2-ene-1,2,3-tricarboxylate + H2O | intracellular | 4.2.1.99 | Cyagr_2426 | -
Propionyladenylate:CoA propionyltransferase | H(+) + AMP + propionyl-CoA(4-) ⇌ CoA + propanoyl-AMP(1-) | intracellular | 6.2.1.1, 6.2.1.17 | Cyagr_0419 | -
ATP:propanoate adenylyltransferase | H(+) + ATP + propionate ⇌ diphosphate(3-) + propanoyl-AMP(1-) | intracellular | 2.8.3.1, 6.2.1.1, 6.2.1.17 | Cyagr_0419 | -
ATP:propanoate phosphotransferase | ATP + propionate ⇌ propanoyl phosphate + ADP | intracellular | 2.7.2.1, 2.7.2.15 | Cyagr_2441 | -
2-Hydroxybutyrate:NAD+ oxidoreductase | H(+) + NADH(2-) + 2-oxobutanoate ⇌ 2-hydroxybutyrate + NAD(+) | intracellular | 1.1.1.27 | Cyagr_1028 | -

Subsystem: Propanoate metabolism